813.94 (emmamglass/PATHGENN): Monoterpenoid biosynthesis
Organism: Chlamydia trachomatis
3 reactions and 1 gene.
The model file names no subsystems; reactions are grouped by the subsystem or pathway that their identifiers have in BiGG, VMH, KEGG or MetaCyc, so a group may be only a fragment of its pathway.

- Limonene + NADPH + O2 + H+ => (-)-trans-Carveol + H2O + NADP in the cytosol. (-)-Limonene,NADPH:oxygen oxidoreductase (6-hydroxylating) (EC 1.14.13.48), encoded by ag:AAC25032.
- NADP + (-)-trans-Carveol <=> Carvol + NADPH + H+ in the cytosol. Carveol Dehydrogenase (EC 1.1.1.243), encoded by ag:AAC25032.
- NADPH + O2 + H+ + Limonene => Perillyl alcohol + H2O + NADP in the cytosol. (-)-Limonene,NADPH:oxygen oxidoreductase (7-hydroxylating) (EC 1.14.13.49), encoded by ag:AAC25032.